Cardiolipin Biosynthesis CL(a-13:0/a-15:0/a-17:0/i-17:0) (SMP0044032, PW044936)

Organism: Homo sapiens
Category: Disease

Description
Cardiolipin (CL) is an important component of the inner mitochondrial membrane where it constitutes about 20% of the total lipid composition. It is essential for the optimal function of numerous enzymes that are involved in mitochondrial energy metabolism. (Wikipedia) Cardiolipin biosynthesis occurs mainly in the mitochondria, but there also exists an alternative synthesis route for CDP-diacylglycerol that takes place in the endoplasmic reticulum. This second route may supplement this pathway. All membrane-localized enzymes are coloured dark green in the image. First, dihydroxyacetone phosphate (or glycerone phosphate) from glycolysis is used by the cytosolic enzyme glycerol-3-phosphate dehydrogenase [NAD(+)] to synthesize sn-glycerol 3-phosphate. Second, the mitochondrial outer membrane enzyme glycerol-3-phosphate acyltransferase esterifies an acyl-group to the sn-1 position of sn-glycerol 3-phosphate to form 1-acyl-sn-glycerol 3-phosphate (lysophosphatidic acid or LPA). Third, the enzyme 1-acyl-sn-glycerol-3-phosphate acyltransferase converts LPA into phosphatidic acid (PA or 1,2-diacyl-sn-glycerol 3-phosphate) by esterifying an acyl-group to the sn-2 position of the glycerol backbone. PA is then transferred to the inner mitochondrial membrane to continue cardiolipin synthesis. Fourth, magnesium-dependent phosphatidate cytidylyltransferase catalyzes the conversion of PA into CDP-diacylglycerol. Fifth, CDP-diacylglycerol--glycerol-3-phosphate 3-phosphatidyltransferase synthesizes phosphatidylglycerophosphate (PGP). Sixth, phosphatidylglycerophosphatase and protein-tyrosine phosphatase dephosphorylates PGP to form phosphatidylglycerol (PG). Last, cardiolipin synthase catalyzes the synthesis of cardiolipin by transferring a phosphatidyl group from a second CDP-diacylglycerol to PG. It requires a divalent metal cation cofactor. Newly synthesized cardiolipins undergo remodeling, a process carried out by the enzyme tafazzin. A mutated tafazzin gene disrupts this post-synthetic remodeling and causes Barth syndrome (BTHS), an X-linked human disease (PMID: 16973164). BTHS patients seem to lack acyl specificity and consequently, many potential cardiolipin species can exist (PMID: 16226238).

Reactions
1. NADH + Dihydroxyacetone phosphate + Hydrogen Ion => NAD + Glycerol 3-phosphate; catalyst: Glycerol-3-phosphate dehydrogenase [NAD(+)], cytoplasmic (GPD1)
2. Anteisotridecanoyl-CoA + Glycerol 3-phosphate => Coenzyme A + LPA(a-13:0/0:0); catalyst: Glycerol-3-phosphate acyltransferase 1, mitochondrial (GPAM)
3. Anteisopentadecanoyl-CoA + LPA(a-13:0/0:0) => Coenzyme A + PA(a-13:0/a-15:0); catalyst: 1-acyl-sn-glycerol-3-phosphate acyltransferase epsilon (AGPAT5)
4. Cytidine triphosphate + PA(a-13:0/a-15:0) => CDP-DG(a-13:0/a-15:0) + Pyrophosphate; catalyst: Phosphatidate cytidylyltransferase 2 (CDS2); EC 2.7.7.41
5. CDP-DG(a-13:0/a-15:0) + Glycerol 3-phosphate => Cytidine monophosphate + PGP(a-13:0/a-15:0); catalyst: CDP-diacylglycerol--glycerol-3-phosphate 3-phosphatidyltransferase, mitochondrial (PGS1); EC 2.7.8.5
6. Water + PGP(a-13:0/a-15:0) => PG(a-13:0/a-15:0) + Phosphate; catalyst: Phosphatidylglycerophosphatase and protein-tyrosine phosphatase 1 (PTPMT1)
7. PG(a-13:0/a-15:0) + CDP-DG(a-17:0/i-17:0) => Cytidine monophosphate + CL(a-13:0/a-15:0/a-17:0/i-17:0); catalyst: Cardiolipin synthase (CRLS1)

Linked pathways
Glycolysis via Dihydroxyacetone phosphate

Proteins
Phosphatidate cytidylyltransferase 2 (CDS2, O95674); Cardiolipin synthase (CRLS1, Q9UJA2); CDP-diacylglycerol--glycerol-3-phosphate 3-phosphatidyltransferase, mitochondrial (PGS1, Q32NB8); Glycerol-3-phosphate acyltransferase 1, mitochondrial (GPAM, Q9HCL2); Glycerol-3-phosphate dehydrogenase [NAD(+)], cytoplasmic (GPD1, P21695); Phosphatidylglycerophosphatase and protein-tyrosine phosphatase 1 (PTPMT1, Q8WUK0); 1-acyl-sn-glycerol-3-phosphate acyltransferase epsilon (AGPAT5, Q9NUQ2)

Metabolites
Anteisopentadecanoyl-CoA; Anteisotridecanoyl-CoA; CDP-DG(a-13:0/a-15:0); CDP-DG(a-17:0/i-17:0); CL(a-13:0/a-15:0/a-17:0/i-17:0); Coenzyme A; Cytidine monophosphate; Cytidine triphosphate; Dihydroxyacetone phosphate; Glycerol 3-phosphate; Hydrogen Ion; LPA(a-13:0/0:0); NAD; NADH; PA(a-13:0/a-15:0); PG(a-13:0/a-15:0); PGP(a-13:0/a-15:0); Phosphate; Pyrophosphate; Water

References
PMID 16678169, PMID 21173190, PMID 22409430, PMID 18238778, PMID 16460752, PMID 24549054, PMID 7772607, PMID 14702039, PMID 17974005